One subsystem of blankName (QuantitativeBiology/ai-hackathon-humangem), a genome-scale metabolic model of Homo sapiens: 572 reactions and 55 genes (part 4 of 4).

427. release of 3-hydroxy-lovastatin acid form into bile
   ATP [cytosol] + H2O [cytosol] + 3''-hydroxy-lovastatin acid form [cytosol] -> ADP [cytosol] + H+ [cytosol] + Pi [cytosol] + 3''-hydroxy-lovastatin acid form [extracellular]
   Evidence: PMID 1929403

428. oxidation of acetaminophen to 3-OH-acetaminophen in hepatocytes, EC 1.14.13.-
   H+ + NADPH + O2 + acetaminophen/paracetamol -> H2O + NADP+ + 3-hydroxy-acetaminophen  (endoplasmic reticulum)
   Genes: CYP2E1 or CYP2A6
   Evidence: PMID 27147854, 11095574

429. excretion of 4-beta-OH-gliclazide into bile
   ATP [cytosol] + H2O [cytosol] + 4-beta-OH-gliclazide [cytosol] -> ADP [cytosol] + H+ [cytosol] + Pi [cytosol] + 4-beta-OH-gliclazide [extracellular]
   Evidence: PMID 1794262

430. excretion of 4-beta-OH-gliclazide into hepatic vein
   4-beta-OH-gliclazide [cytosol] <-> 4-beta-OH-gliclazide [extracellular]
   Evidence: PMID 8825191

431. oxidation of gliclazide to 4-beta-OH-gliclazide in hepatocytes
   H+ + NADPH + O2 + Gliclazide -> H2O + NADP+ + 4-beta-OH-gliclazide  (endoplasmic reticulum)
   Evidence: PMID 18204476, 1794262, 17517049, 8825191, 3984386

432. 4BHGLZitr
   4-beta-OH-gliclazide [endoplasmic reticulum] <-> 4-beta-OH-gliclazide [cytosol]

433. efflux of 4-OH-midazolam-glucuronide into hepatic vein
   4-OH-midazolam-glucuronide [cytosol] <-> 4-OH-midazolam-glucuronide [extracellular]
   Evidence: PMID 18256203, 7199324

434. glucuronidation of 4-OH-midazolam in enterocytes
   UDP-glucuronate + 4-OH-midazolam -> H+ + UDP + 4-OH-midazolam-glucuronide  (endoplasmic reticulum)
   Genes: UGT2B4 or UGT2B7 or UGT1A4
   Evidence: PMID 8689807, 3196361, 8185679, 18256203, 17998299

435. 4HMDGLUCitr
   4-OH-midazolam-glucuronide [endoplasmic reticulum] <-> 4-OH-midazolam-glucuronide [cytosol]

436. oxidation of midazolam to 4-OH-midazolam in hepatocytes, EC 1.14.13.-, 1.14.14.1
   H+ + NADPH + O2 + Midazolam -> H2O + NADP+ + 4-OH-midazolam  (endoplasmic reticulum)
   Genes: CYP3A5 or CYP3A4
   Evidence: PMID 8689807, 3196361, 8185679, 18256203, 17635335

437. 4OHMDZitr
   4-OH-midazolam [endoplasmic reticulum] <-> 4-OH-midazolam [cytosol]

438. efflux of 4-OH-midazolam into hepatic vein
   4-OH-midazolam [cytosol] <-> 4-OH-midazolam [extracellular]
   Evidence: PMID 18256203, 7199324

439. excretion of 6-alpha-OH-gliclazide into bile
   ATP [cytosol] + H2O [cytosol] + 6-alpha-OH-gliclazide [cytosol] -> ADP [cytosol] + H+ [cytosol] + Pi [cytosol] + 6-alpha-OH-gliclazide [extracellular]
   Evidence: PMID 1794262

440. excretion of 6-alpha-OH-gliclazide into hepatic vein
   6-alpha-OH-gliclazide [cytosol] <-> 6-alpha-OH-gliclazide [extracellular]
   Evidence: PMID 8825191

441. oxidation of gliclazide to 6-alpha-OH-gliclazide in hepatocytes
   H+ + NADPH + O2 + Gliclazide -> H2O + NADP+ + 6-alpha-OH-gliclazide  (endoplasmic reticulum)
   Evidence: PMID 18204476, 1794262, 17517049, 8825191, 3984386

442. 6AHGLZitr
   6-alpha-OH-gliclazide [endoplasmic reticulum] <-> 6-alpha-OH-gliclazide [cytosol]

443. excretion of 6-beta-OH-gliclazide into bile
   ATP [cytosol] + H2O [cytosol] + 6-beta-OH-gliclazide [cytosol] -> ADP [cytosol] + H+ [cytosol] + Pi [cytosol] + 6-beta-OH-gliclazide [extracellular]
   Evidence: PMID 1794262

444. excretion of 6-beta-OH-gliclazide into hepatic vein
   6-beta-OH-gliclazide [cytosol] <-> 6-beta-OH-gliclazide [extracellular]
   Evidence: PMID 8825191

445. excretion of 6-beta-OH-gliclazide-glucuronide into bile
   ATP [cytosol] + H2O [cytosol] + 6-beta-OH-gliclazide-glucuronide [cytosol] -> ADP [cytosol] + H+ [cytosol] + Pi [cytosol] + 6-beta-OH-gliclazide-glucuronide [extracellular]
   Evidence: PMID 1794262

446. excretion of 6-beta-OH-gliclazide-glucuronide into hepatic vein
   6-beta-OH-gliclazide-glucuronide [cytosol] <-> 6-beta-OH-gliclazide-glucuronide [extracellular]
   Evidence: PMID 8825191

447. glucuronidation of 6-beta-OH-gliclazide-glucuronide in hepatocytes
   UDP-glucuronate + 6-beta-OH-gliclazide -> H+ + UDP + 6-beta-OH-gliclazide-glucuronide  (endoplasmic reticulum)
   Evidence: PMID 3984386

448. 6BHGLZGLCitr
   6-beta-OH-gliclazide-glucuronide [endoplasmic reticulum] <-> 6-beta-OH-gliclazide-glucuronide [cytosol]

449. oxidation of gliclazide to 6-beta-OH-gliclazide in hepatocytes, EC 1.14.13.-, 1.14.14.1
   H+ + NADPH + O2 + Gliclazide -> H2O + NADP+ + 6-beta-OH-gliclazide  (endoplasmic reticulum)
   Genes: CYP2D6 or CYP2C9 or CYP2C8 or CYP2C19
   Evidence: PMID 18204476, 1794262, 17517049, 8825191, 3984386

450. 6BHGLZitr
   6-beta-OH-gliclazide [endoplasmic reticulum] <-> 6-beta-OH-gliclazide [cytosol]

451. excretion of 7-alpha-OH-gliclazide into bile
   ATP [cytosol] + H2O [cytosol] + 7-alpha-OH-gliclazide [cytosol] -> ADP [cytosol] + H+ [cytosol] + Pi [cytosol] + 7-alpha-OH-gliclazide [extracellular]
   Evidence: PMID 1794262

452. excretion of 7-alpha-OH-gliclazide into hepatic vein
   7-alpha-OH-gliclazide [cytosol] <-> 7-alpha-OH-gliclazide [extracellular]
   Evidence: PMID 8825191

453. oxidation of gliclazide to 7-alpha-OH-gliclazide in hepatocytes
   H+ + NADPH + O2 + Gliclazide -> H2O + NADP+ + 7-alpha-OH-gliclazide  (endoplasmic reticulum)
   Evidence: PMID 18204476, 1794262, 17517049, 8825191, 3984386

454. 7AHGLZitr
   7-alpha-OH-gliclazide [endoplasmic reticulum] <-> 7-alpha-OH-gliclazide [cytosol]

455. excretion of 7-beta-OH-gliclazide into bile
   ATP [cytosol] + H2O [cytosol] + 7-beta-OH-gliclazide [cytosol] -> ADP [cytosol] + H+ [cytosol] + Pi [cytosol] + 7-beta-OH-gliclazide [extracellular]
   Evidence: PMID 1794262

456. excretion of 7-beta-OH-gliclazide into hepatic vein
   7-beta-OH-gliclazide [cytosol] <-> 7-beta-OH-gliclazide [extracellular]
   Evidence: PMID 8825191

457. excretion of 7-beta-OH-gliclazide-glucuronide into bile
   ATP [cytosol] + H2O [cytosol] + 7-beta-OH-gliclazide-glucuronide [cytosol] -> ADP [cytosol] + H+ [cytosol] + Pi [cytosol] + 7-beta-OH-gliclazide-glucuronide [extracellular]
   Evidence: PMID 1794262

458. excretion of 7-beta-OH-gliclazide-glucuronide into hepatic vein
   7-beta-OH-gliclazide-glucuronide [cytosol] <-> 7-beta-OH-gliclazide-glucuronide [extracellular]
   Evidence: PMID 8825191

459. glucuronidation of 7-beta-OH-gliclazide-glucuronide in hepatocytes
   UDP-glucuronate + 7-beta-OH-gliclazide -> H+ + UDP + 7-beta-OH-gliclazide-glucuronide  (endoplasmic reticulum)
   Evidence: PMID 3984386

460. 7BHGLZGLCitr
   7-beta-OH-gliclazide-glucuronide [endoplasmic reticulum] <-> 7-beta-OH-gliclazide-glucuronide [cytosol]

461. oxidation of gliclazide to 7-beta-OH-gliclazide in hepatocytes, EC 1.14.13.-, 1.14.14.1
   H+ + NADPH + O2 + Gliclazide -> H2O + NADP+ + 7-beta-OH-gliclazide  (endoplasmic reticulum)
   Genes: CYP2C9 or CYP2C8 or CYP2C19
   Evidence: PMID 18204476, 1794262, 17517049, 8825191, 3984386

462. 7BHGLZitr
   7-beta-OH-gliclazide [endoplasmic reticulum] <-> 7-beta-OH-gliclazide [cytosol]

463. efflux of acetaminophen by P-gp from the enterocytes into lumen, EC 3.6.3.44
   ATP [cytosol] + H2O [cytosol] + acetaminophen/paracetamol [cytosol] -> ADP [cytosol] + H+ [cytosol] + Pi [cytosol] + acetaminophen/paracetamol [extracellular]
   Genes: ABCB1
   Evidence: PMID 16930294, 20955690

464. uptake of acetaminophen by enterocytes
   acetaminophen/paracetamol [extracellular] <-> acetaminophen/paracetamol [cytosol]
   Evidence: PMID 8165189, 34689

465. ACMPitr
   acetaminophen/paracetamol [cytosol] <-> acetaminophen/paracetamol [endoplasmic reticulum]

466. glucuronidation of acetaminophen in hepatocytes, EC 2.4.1.17
   UDP-glucuronate + acetaminophen/paracetamol -> H+ + UDP + Acetaminophen glucuronide  (endoplasmic reticulum)
   Genes: UGT1A6 or UGT1A9 or UGT1A1
   Evidence: PMID 11714888, 11215692

467. ACMPGLUitr
   Acetaminophen glucuronide [endoplasmic reticulum] <-> Acetaminophen glucuronide [cytosol]

468. efflux of acetaminophen-glucuronide-conjugate from enterocytes into portal blood
   ATP [cytosol] + H2O [cytosol] + Acetaminophen glucuronide [cytosol] -> ADP [cytosol] + H+ [cytosol] + Pi [cytosol] + Acetaminophen glucuronide [extracellular]
   Genes: ABCC3
   Note: https://link.springer.com/chapter/10.1007/978-1-4419-0840-7_2

469. uptake of acetaminophen-glucuronide-conjugate by the hepatocytes
   ATP [cytosol] + H2O [cytosol] + Acetaminophen glucuronide [extracellular] -> ADP [cytosol] + H+ [cytosol] + Pi [cytosol] + Acetaminophen glucuronide [cytosol]
   Genes: ABCC3
   Note: https://link.springer.com/chapter/10.1007/978-1-4419-0840-7_2

470. NAPQIhr
   H+ + NADPH + O2 + acetaminophen/paracetamol -> 2 H2O + NADP+ + NAPQI  (endoplasmic reticulum)

471. TMACMPhr
   5 H+ + 6 NADPH + O2 + SAM + NAPQI + PAPS -> 5 H2O + 6 NADP+ + SAH + thiomethyl-conjugate-acetaminophen + PAP  (endoplasmic reticulum)

472. glucuronidation of thiomethyl-acetaminophen conjugate in hepatocytes
   UDP-glucuronate + thiomethyl-conjugate-acetaminophen -> H+ + UDP + glucuronide-thiomethyl-acetaminophen conjugate  (endoplasmic reticulum)
   Evidence: PMID 1026559

473. formation of thiomethyl-sulphoxide-conjugate of acetaminophen in hepatocytes
   H+ + NADPH + O2 + thiomethyl-conjugate-acetaminophen -> H2O + NADP+ + thiomethyl-sulphoxide-conjugate-acetaminophen  (endoplasmic reticulum)
   Evidence: PMID 11215692

474. glucuronidation of thiomethyl-sulphoxide-conjugate of acetaminophen in hepatocytes
   UDP-glucuronate + thiomethyl-sulphoxide-conjugate-acetaminophen -> H+ + UDP + thiomethyl-sulphoxide-acetaminophen-glucuronide  (endoplasmic reticulum)
   Evidence: PMID 1026559

475. THSACMPitr
   thiomethyl-sulphoxide-conjugate-acetaminophen [endoplasmic reticulum] <-> thiomethyl-sulphoxide-conjugate-acetaminophen [cytosol]

476. TMACMPitr
   thiomethyl-conjugate-acetaminophen [endoplasmic reticulum] <-> thiomethyl-conjugate-acetaminophen [cytosol]

477. uptake of acetaminophen by the hepatocytes
   ATP [cytosol] + H2O [cytosol] + acetaminophen/paracetamol [extracellular] -> ADP [cytosol] + H+ [cytosol] + Pi [cytosol] + acetaminophen/paracetamol [cytosol]
   Genes: ABCC3
   Note: https://link.springer.com/chapter/10.1007/978-1-4419-0840-7_2

478. uptake of acetaminophen-glutathione-conjugate into the enterocytes
   acetaminophen-glutathione-conjugate [extracellular] <-> acetaminophen-glutathione-conjugate [cytosol]
   Evidence: PMID 533560

479. efflux of acetaminophen-glutathione-conjugate from enterocytes into portal blood
   ATP [cytosol] + H2O [cytosol] + acetaminophen-glutathione-conjugate [cytosol] -> ADP [cytosol] + H+ [cytosol] + Pi [cytosol] + acetaminophen-glutathione-conjugate [extracellular]
   Genes: ABCC3
   Note: https://link.springer.com/chapter/10.1007/978-1-4419-0840-7_2

480. uptake of acetaminophen-glutathione-conjugate by the hepatocytes
   ATP [cytosol] + H2O [cytosol] + acetaminophen-glutathione-conjugate [extracellular] -> ADP [cytosol] + H+ [cytosol] + Pi [cytosol] + acetaminophen-glutathione-conjugate [cytosol]
   Genes: ABCC3
   Note: https://link.springer.com/chapter/10.1007/978-1-4419-0840-7_2

481. ACMPGLUTitr
   acetaminophen-glutathione-conjugate [cytosol] <-> acetaminophen-glutathione-conjugate [endoplasmic reticulum]

482. ACMPGLUTTRsc
   acetaminophen-glutathione-conjugate -> glutamate + cysteine-conjugate-acetaminophen + glycine  (endoplasmic reticulum)

483. GLYitr
   glycine [endoplasmic reticulum] <-> glycine [cytosol]

484. CYSACMPitr
   cysteine-conjugate-acetaminophen [endoplasmic reticulum] <-> cysteine-conjugate-acetaminophen [cytosol]

485. acetylation of cysteine-conjugate-acetaminophen in hepatocytes
   acetyl-CoA + cysteine-conjugate-acetaminophen -> CoA + H+ + acetaminophen-mercapturate-conjugate/N-acetyl-cysteine-acetaminophen  (cytosol)
   Evidence: PMID 11215692

486. efflux of acetaminophen-mercapturate-conjugate from enterocytes into portal blood
   ATP [cytosol] + H2O [cytosol] + acetaminophen-mercapturate-conjugate/N-acetyl-cysteine-acetaminophen [cytosol] -> ADP [cytosol] + H+ [cytosol] + Pi [cytosol] + acetaminophen-mercapturate-conjugate/N-acetyl-cysteine-acetaminophen [extracellular]
   Genes: ABCC3
   Note: https://link.springer.com/chapter/10.1007/978-1-4419-0840-7_2

487. uptake of acetaminophen-mercapturate-conjugate by the hepatocytes
   ATP [cytosol] + H2O [cytosol] + acetaminophen-mercapturate-conjugate/N-acetyl-cysteine-acetaminophen [extracellular] -> ADP [cytosol] + H+ [cytosol] + Pi [cytosol] + acetaminophen-mercapturate-conjugate/N-acetyl-cysteine-acetaminophen [cytosol]
   Genes: ABCC3
   Note: https://link.springer.com/chapter/10.1007/978-1-4419-0840-7_2

488. efflux of cysteine-conjugate-acetaminophen into hepatic vein
   ATP [cytosol] + H2O [cytosol] + cysteine-conjugate-acetaminophen [cytosol] -> ADP [cytosol] + H+ [cytosol] + Pi [cytosol] + cysteine-conjugate-acetaminophen [extracellular]
   Evidence: PMID 1026559, 11215692

489. alternative pathway for formation of AM19 from AM1 in hepatocytes, EC 1.14.13.-, 1.14.14.1
   H+ + NADPH + O2 + AM1 (cyclosporine) -> H2O + NADP+ + AM19 (cyclosporine)  (endoplasmic reticulum)
   Genes: CYP3A5 or CYP3A4
   Evidence: PMID 8595701

490. AM19CSitr
   AM19 (cyclosporine) [endoplasmic reticulum] <-> AM19 (cyclosporine) [cytosol]

491. efflux of AM19-cyclosporine into bile
   ATP [cytosol] + H2O [cytosol] + AM19 (cyclosporine) [cytosol] -> ADP [cytosol] + H+ [cytosol] + Pi [cytosol] + AM19 (cyclosporine) [extracellular]
   Evidence: PMID 8361996, 8595701, 3276417, 1788988
   Note: https://link.springer.com/chapter/10.1007/978-1-4419-0840-7_2

492. efflux of AM19-cyclosporine into hepatic vein
   AM19 (cyclosporine) [cytosol] <-> AM19 (cyclosporine) [extracellular]
   Evidence: PMID 8361996, 8595701, 3276417, 1788988
   Note: https://link.springer.com/chapter/10.1007/978-1-4419-0840-7_2

493. oxidation of AM9 to AM19 (cyclosporine) in hepatocytes
   H+ + NADPH + O2 + AM9 (cyclosporine) -> H2O + NADP+ + AM19 (cyclosporine)  (endoplasmic reticulum)
   Evidence: PMID 8361996, 2568911, 10503812

494. demethylation of AM1A to AM1A4N in hepatocytes
   H+ + SAH + AM1A (cyclosporine) -> SAM + AM1A4N (cyclosporine)  (cytosol)
   Evidence: PMID 8361996, 2568911, 10503812

495. efflux of AM1A4N-cyclosporine into bile
   ATP [cytosol] + H2O [cytosol] + AM1A4N (cyclosporine) [cytosol] -> ADP [cytosol] + H+ [cytosol] + Pi [cytosol] + AM1A4N (cyclosporine) [extracellular]
   Evidence: PMID 1788988, 8361996, 8595701, 3276417
   Note: https://link.springer.com/chapter/10.1007/978-1-4419-0840-7_2

496. oxidation of AM1c to AM1Ac in hepatocytes (alternative mechanism)
   O2 + AM1c (cyclosporine) -> H+ + H2O + AM1Ac (cyclosporine)  (endoplasmic reticulum)
   Evidence: PMID 8595701, 8361996

497. formation of AM1A-cyclosporine in hepatocytes
   NADPH + O2 + AM1AL (cyclosporine) -> H2O + NADP+ + AM1A (cyclosporine)  (endoplasmic reticulum)
   Evidence: PMID 8361996, 2568911, 10503812

498. AM1ACSitr
   AM1A (cyclosporine) [endoplasmic reticulum] <-> AM1A (cyclosporine) [cytosol]

499. efflux of AM1A-cyclosporine into bile
   ATP [cytosol] + H2O [cytosol] + AM1A (cyclosporine) [cytosol] -> ADP [cytosol] + H+ [cytosol] + Pi [cytosol] + AM1A (cyclosporine) [extracellular]
   Evidence: PMID 8361996, 8595701, 3276417, 1788988
   Note: https://link.springer.com/chapter/10.1007/978-1-4419-0840-7_2

500. efflux of AM1A (cyclosporine) into portal blood
   AM1A (cyclosporine) [cytosol] <-> AM1A (cyclosporine) [extracellular]
   Evidence: PMID 8849485, 1389941, 8361996, 8595701

501. formation of AM1AL-cyclosporine in hepatocytes
   NADP+ + AM1 (cyclosporine) -> H+ + NADPH + AM1AL (cyclosporine)  (cytosol)
   Evidence: PMID 8361996, 2568911, 10503812

502. efflux of AM1AL-cyclosporine into bile
   ATP [cytosol] + H2O [cytosol] + AM1AL (cyclosporine) [cytosol] -> ADP [cytosol] + H+ [cytosol] + Pi [cytosol] + AM1AL (cyclosporine) [extracellular]
   Evidence: PMID 1788988, 8361996, 8595701, 3276417
   Note: https://link.springer.com/chapter/10.1007/978-1-4419-0840-7_2

503. efflux of AM1AL (cyclosporine) into portal blood
   AM1AL (cyclosporine) [cytosol] <-> AM1AL (cyclosporine) [extracellular]
   Evidence: PMID 8849485, 1389941, 8361996, 8595701

504. AM1ALCSitr
   AM1AL (cyclosporine) [cytosol] <-> AM1AL (cyclosporine) [endoplasmic reticulum]

505. demethylation of AM1c9 to AM1c4N9 in hepatocytes (alternative mechanism)
   H+ + SAH + AM1c9 (cyclosporine) -> SAM + AM1c4N9 (cyclosporine)  (cytosol)
   Evidence: PMID 8595701, 8361996

506. efflux of AM1c4N9-cyclosporine into bile
   ATP [cytosol] + H2O [cytosol] + AM1c4N9 (cyclosporine) [cytosol] -> ADP [cytosol] + H+ [cytosol] + Pi [cytosol] + AM1c4N9 (cyclosporine) [extracellular]
   Evidence: PMID 1788988, 8361996, 8595701, 3276417
   Note: https://link.springer.com/chapter/10.1007/978-1-4419-0840-7_2

507. oxidation of AM1c to AM1c9 in hepatocytes (alternative mechanism)
   H+ + NADPH + O2 + AM1c (cyclosporine) -> H2O + NADP+ + AM1c9 (cyclosporine)  (endoplasmic reticulum)
   Evidence: PMID 8595701, 8361996

508. AM1C9CSitr
   AM1c9 (cyclosporine) [endoplasmic reticulum] <-> AM1c9 (cyclosporine) [cytosol]

509. efflux of AM1c9-cyclosporine into bile
   ATP [cytosol] + H2O [cytosol] + AM1c9 (cyclosporine) [cytosol] -> ADP [cytosol] + H+ [cytosol] + Pi [cytosol] + AM1c9 (cyclosporine) [extracellular]
   Evidence: PMID 8361996, 8595701, 3276417, 1788988
   Note: https://link.springer.com/chapter/10.1007/978-1-4419-0840-7_2

510. efflux of AM1c9-cyclosporine into hepatic vein
   AM1c9 (cyclosporine) [cytosol] <-> AM1c9 (cyclosporine) [extracellular]
   Evidence: PMID 8361996, 8595701, 3276417, 1788988
   Note: https://link.springer.com/chapter/10.1007/978-1-4419-0840-7_2

511. oxidation of cyclosporine to AM1c in hepatocytes
   H+ + NADPH + O2 + cyclosporine -> H2O + NADP+ + AM1c (cyclosporine)  (endoplasmic reticulum)
   Evidence: PMID 8361996, 2568911, 10503812

512. glucuronidation of AM1c in hepatocytes
   UDP-glucuronate + AM1c (cyclosporine) -> H+ + UDP + AM1c-glucuronide (cyclosporine)  (endoplasmic reticulum)
   Evidence: PMID 8361996

513. AM1CCSitr
   AM1c (cyclosporine) [endoplasmic reticulum] <-> AM1c (cyclosporine) [cytosol]

514. efflux of AM1c-cyclosporine into bile
   ATP [cytosol] + H2O [cytosol] + AM1c (cyclosporine) [cytosol] -> ADP [cytosol] + H+ [cytosol] + Pi [cytosol] + AM1c (cyclosporine) [extracellular]
   Evidence: PMID 8361996, 8595701, 3276417, 1788988
   Note: https://link.springer.com/chapter/10.1007/978-1-4419-0840-7_2

515. efflux of AM1c-cyclosporine into hepatic vein
   AM1c (cyclosporine) [cytosol] <-> AM1c (cyclosporine) [extracellular]
   Evidence: PMID 8361996, 8595701, 3276417, 1788988
   Note: https://link.springer.com/chapter/10.1007/978-1-4419-0840-7_2

516. oxidation of cyclosporine to AM1 in hepatocytes, EC 1.14.13.-, 1.14.14.1
   H+ + NADPH + O2 + cyclosporine -> H2O + NADP+ + AM1 (cyclosporine)  (endoplasmic reticulum)
   Genes: CYP3A5 or CYP3A4
   Evidence: PMID 8361996, 2568911, 10503812

517. AM1CSAitr
   AM1 (cyclosporine) [endoplasmic reticulum] <-> AM1 (cyclosporine) [cytosol]

518. efflux of AM1 (cyclosporine) into portal blood
   AM1 (cyclosporine) [cytosol] <-> AM1 (cyclosporine) [extracellular]
   Evidence: PMID 8849485, 1389941, 8361996, 8595701

519. efflux of AM1-cyclosporine into bile
   ATP [cytosol] + H2O [cytosol] + AM1 (cyclosporine) [cytosol] -> ADP [cytosol] + H+ [cytosol] + Pi [cytosol] + AM1 (cyclosporine) [extracellular]
   Evidence: PMID 8361996, 8595701, 3276417, 1788988
   Note: https://link.springer.com/chapter/10.1007/978-1-4419-0840-7_2

520. demethylation of AM9 to AM4N9 in hepatocytes
   H+ + SAH + AM9 (cyclosporine) -> SAM + AM4N9 (cyclosporine)  (cytosol)
   Evidence: PMID 8361996, 2568911, 10503812

521. efflux of AM4N9-cyclosporine into hepatic vein
   AM4N9 (cyclosporine) [cytosol] <-> AM4N9 (cyclosporine) [extracellular]
   Evidence: PMID 8361996, 8595701, 3276417, 1788988
   Note: https://link.springer.com/chapter/10.1007/978-1-4419-0840-7_2

522. efflux of AM4N9-cyclosporine into bile
   ATP [cytosol] + H2O [cytosol] + AM4N9 (cyclosporine) [cytosol] -> ADP [cytosol] + H+ [cytosol] + Pi [cytosol] + AM4N9 (cyclosporine) [extracellular]
   Evidence: PMID 8361996, 8595701, 3276417, 1788988
   Note: https://link.springer.com/chapter/10.1007/978-1-4419-0840-7_2

523. AM4N9CSitr
   AM4N9 (cyclosporine) [endoplasmic reticulum] <-> AM4N9 (cyclosporine) [cytosol]

524. oxidation of AM4N to AM4N9 in hepatocytes
   H+ + NADPH + O2 + AM4N (cyclosporine) -> H2O + NADP+ + AM4N9 (cyclosporine)  (endoplasmic reticulum)
   Evidence: PMID 8361996, 2568911, 10503812

525. demethylation of cyclosporine to AM4N in hepatocytes
   H+ + SAH + cyclosporine -> SAM + AM4N (cyclosporine)  (cytosol)
   Evidence: PMID 8361996, 2568911, 10503812

526. efflux of AM4N-cyclosporine into bile
   ATP [cytosol] + H2O [cytosol] + AM4N (cyclosporine) [cytosol] -> ADP [cytosol] + H+ [cytosol] + Pi [cytosol] + AM4N (cyclosporine) [extracellular]
   Evidence: PMID 8361996, 8595701, 3276417, 1788988
   Note: https://link.springer.com/chapter/10.1007/978-1-4419-0840-7_2

527. efflux of AM4N (cyclosporine) into portal blood
   AM4N (cyclosporine) [cytosol] <-> AM4N (cyclosporine) [extracellular]
   Evidence: PMID 8849485, 1389941, 8361996, 8595701

528. AM4NCSitr
   AM4N (cyclosporine) [cytosol] <-> AM4N (cyclosporine) [endoplasmic reticulum]

529. oxidation of cyclosporine to AM9 in hepatocytes, EC 1.14.13.-, 1.14.14.1
   H+ + NADPH + O2 + cyclosporine -> H2O + NADP+ + AM9 (cyclosporine)  (endoplasmic reticulum)
   Genes: CYP3A5 or CYP3A4
   Evidence: PMID 8361996, 2568911, 10503812

530. AM9CSAitr
   AM9 (cyclosporine) [endoplasmic reticulum] <-> AM9 (cyclosporine) [cytosol]

531. efflux of AM9-cyclosporine into bile
   ATP [cytosol] + H2O [cytosol] + AM9 (cyclosporine) [cytosol] -> ADP [cytosol] + H+ [cytosol] + Pi [cytosol] + AM9 (cyclosporine) [extracellular]
   Evidence: PMID 8361996, 8595701, 3276417, 1788988
   Note: https://link.springer.com/chapter/10.1007/978-1-4419-0840-7_2

532. efflux of AM9 (cyclosporine) into portal blood
   AM9 (cyclosporine) [cytosol] <-> AM9 (cyclosporine) [extracellular]
   Evidence: PMID 8849485, 1389941, 8361996, 8595701

533. excretion of carboxy-gliclazide into bile
   ATP [cytosol] + H2O [cytosol] + carboxy-gliclazide [cytosol] -> ADP [cytosol] + H+ [cytosol] + Pi [cytosol] + carboxy-gliclazide [extracellular]
   Evidence: PMID 1794262

534. excretion of carboxy-gliclazide into hepatic vein
   carboxy-gliclazide [cytosol] <-> carboxy-gliclazide [extracellular]
   Evidence: PMID 8825191

535. oxidation of methyl-hydroxy-gliclazide to carboxy-gliclazide in hepatocytes
   O2 + Methyl-hydroxy-gliclazide -> H+ + H2O + carboxy-gliclazide  (endoplasmic reticulum)
   Evidence: PMID 18204476, 1794262, 17517049, 8825191, 3984386

536. CRGLZitr
   carboxy-gliclazide [endoplasmic reticulum] <-> carboxy-gliclazide [cytosol]

537. uptake of cyclosporine by the enterocytes
   cyclosporine [extracellular] <-> cyclosporine [cytosol]
   Evidence: PMID 1540489

538. efflux of cyclosporine by P-gp from the enterocytes into lumen, EC 3.6.3.44
   ATP [cytosol] + H2O [cytosol] + cyclosporine [cytosol] -> ADP [cytosol] + H+ [cytosol] + Pi [cytosol] + cyclosporine [extracellular]
   Genes: ABCB1
   Evidence: PMID 20103563

539. CSAitr
   cyclosporine [cytosol] <-> cyclosporine [endoplasmic reticulum]

540. excretion of dehydro-gliclazide into bile
   ATP [cytosol] + H2O [cytosol] + dehydro-gliclazide [cytosol] -> ADP [cytosol] + H+ [cytosol] + Pi [cytosol] + dehydro-gliclazide [extracellular]
   Evidence: PMID 1794262

541. excretion of dehydro-gliclazide into hepatic vein
   dehydro-gliclazide [cytosol] <-> dehydro-gliclazide [extracellular]
   Evidence: PMID 8825191

542. dehydrogenation of gliclazide to dehydro-gliclazide in hepatocytes
   NADP+ + Gliclazide -> H+ + NADPH + dehydro-gliclazide  (cytosol)
   Evidence: PMID 8825191

543. formation of epoxy derivative of tacrolimus in hepatocytes
   3 H+ + O2 + 3 SAH + Tacrolimus -> 3 SAM + 31-O-Desmethyl,19-Hydroxy,37, 39-Epoxy-tacrolimus  (endoplasmic reticulum)
   Evidence: PMID 12190331, 7536652, 17965516, 16501005

544. excretion of gliclazide into bile
   ATP [cytosol] + H2O [cytosol] + Gliclazide [cytosol] -> ADP [cytosol] + H+ [cytosol] + Pi [cytosol] + Gliclazide [extracellular]
   Evidence: PMID 1794262

545. uptake of gliclazide into enterocytes
   Gliclazide [extracellular] <-> Gliclazide [cytosol]
   Evidence: PMID 18844675, 1794262

546. GLZitr
   Gliclazide [cytosol] <-> Gliclazide [endoplasmic reticulum]

547. oxidation of gliclazide to methyl-hydroxy-gliclazide in hepatocytes, EC 1.14.13.-, 1.14.14.1
   H+ + NADPH + O2 + Gliclazide -> H2O + NADP+ + Methyl-hydroxy-gliclazide  (endoplasmic reticulum)
   Genes: CYP2C18 or CYP2C9 or CYP2C19
   Evidence: PMID 18204476, 1794262, 17517049, 8825191, 3984386

548. MHGLZitr
   Methyl-hydroxy-gliclazide [endoplasmic reticulum] <-> Methyl-hydroxy-gliclazide [cytosol]

549. excretion of Methyl-hydroxy-gliclazide into bile
   ATP [cytosol] + H2O [cytosol] + Methyl-hydroxy-gliclazide [cytosol] -> ADP [cytosol] + H+ [cytosol] + Pi [cytosol] + Methyl-hydroxy-gliclazide [extracellular]
   Evidence: PMID 1794262

550. excretion of Methyl-hydroxy-gliclazide into hepatic vein
   Methyl-hydroxy-gliclazide [cytosol] <-> Methyl-hydroxy-gliclazide [extracellular]
   Evidence: PMID 8825191

551. reconversion of open acid form to lactone form of lovastatin
   ATP + lovastatin-hydroxyacid form -> AMP + PPi + lovastatin lactone form  (cytosol)
   Evidence: PMID 11560866, 7905377, 11950779

552. conversion of pro-durg lovastatin to active hydroxyacid form in hepatocytes, EC 3.1.1.2
   H2O + lovastatin lactone form -> H+ + lovastatin-hydroxyacid form  (cytosol)
   Genes: PON3
   Evidence: PMID 9929499, 15772423, 1929403

553. efflux of lovastatin acid by P-gp from the enterocytes into lumen, EC 3.6.3.44
   ATP [cytosol] + H2O [cytosol] + lovastatin-hydroxyacid form [cytosol] -> ADP [cytosol] + H+ [cytosol] + Pi [cytosol] + lovastatin-hydroxyacid form [extracellular]
   Genes: ABCB1
   Evidence: PMID 20103563

554. LVSTACIDitr
   lovastatin-hydroxyacid form [cytosol] <-> lovastatin-hydroxyacid form [endoplasmic reticulum]

555. hydroxylation of lovastatin-hydroxyacid form to 6-beta-hydroxy-lovastatin-acid form, EC 1.14.13.-, 1.14.14.1
   H+ + NADPH + O2 + lovastatin-hydroxyacid form -> H2O + NADP+ + 6'-beta-hydroxy-lovastatin-acid form  (endoplasmic reticulum)
   Genes: CYP3A5 or CYP2C8 or CYP3A4
   Evidence: PMID 15998357

556. hydroxylation of lovastatin-hydroxyacid form to 6-beta-hydroxy-lovastatin-acid form, EC 1.14.13.-, 1.14.14.1
   H+ + NADPH + O2 + lovastatin-hydroxyacid form -> 2 H2O + NADP+ + 6'-exomethylene-lovastatin-acid form  (endoplasmic reticulum)
   Genes: CYP3A5 or CYP2C8 or CYP3A4
   Evidence: PMID 15998357

557. efflux of lovastatin lactone by P-gp from the enterocytes into lumen, EC 3.6.3.44
   ATP [cytosol] + H2O [cytosol] + lovastatin lactone form [cytosol] -> ADP [cytosol] + H+ [cytosol] + Pi [cytosol] + lovastatin lactone form [extracellular]
   Genes: ABCB1
   Evidence: PMID 20103563

558. uptake of lovastatin by enterocytes
   lovastatin lactone form [extracellular] <-> lovastatin lactone form [cytosol]
   Evidence: PMID 16714062

559. LVSTitr
   lovastatin lactone form [cytosol] <-> lovastatin lactone form [endoplasmic reticulum]

560. oxidation of lovastatin to 3-hydroxy-lovastatin in hepatocytes, EC 1.14.13.-, 1.14.14.1
   H+ + NADPH + O2 + lovastatin lactone form -> H2O + NADP+ + 3''-hydroxy-lovastatin lactone form  (endoplasmic reticulum)
   Genes: CYP3A5 or CYP2C8 or CYP3A4
   Evidence: PMID 1929403, 15998357, 11029845

561. 3HLVSTitr
   3''-hydroxy-lovastatin lactone form [endoplasmic reticulum] <-> 3''-hydroxy-lovastatin lactone form [cytosol]

562. oxidation of lovastatin to 6-beta-hydroxy-lovastatin in hepatocytes, EC 1.14.13.-, 1.14.14.1
   H+ + NADPH + O2 + lovastatin lactone form -> H2O + NADP+ + 6'-beta-hydroxy-lovastatin lactone form  (endoplasmic reticulum)
   Genes: CYP3A5 or CYP2C8 or CYP3A4
   Evidence: PMID 1929403, 15998357, 11029845

563. oxidation of lovastatin to 6-exomethylene-lovastatin in hepatocytes, EC 1.14.13.-, 1.14.14.1
   H+ + NADPH + O2 + lovastatin lactone form -> 2 H2O + NADP+ + 6'-exomethylene-lovastatin lactone form  (endoplasmic reticulum)
   Genes: CYP3A5 or CYP2C8 or CYP3A4
   Evidence: PMID 1929403, 15998357, 11029845

564. efflux of midazolam-glucuronide into hepatic vein
   Midazolam-glucuronide [cytosol] <-> Midazolam-glucuronide [extracellular]
   Evidence: PMID 18256203, 7199324

565. uptake of midazolam by enterocytes
   Midazolam [extracellular] <-> Midazolam [cytosol]
   Evidence: PMID 17498391

566. efflux of midazolam by P-gp from the enterocytes into lumen, EC 3.6.3.44
   ATP [cytosol] + H2O [cytosol] + Midazolam [cytosol] -> ADP [cytosol] + H+ [cytosol] + Pi [cytosol] + Midazolam [extracellular]
   Genes: ABCB1
   Evidence: PMID 12751631

567. MDZitr
   Midazolam [cytosol] <-> Midazolam [endoplasmic reticulum]

568. MDZGLChr
   UDP-glucuronate + Midazolam -> UDP + Midazolam-glucuronide  (endoplasmic reticulum)

569. MDZGLCitr
   Midazolam-glucuronide [endoplasmic reticulum] <-> Midazolam-glucuronide [cytosol]

570. uptake of tacrolimus by enterocytes
   Tacrolimus [extracellular] <-> Tacrolimus [cytosol]
   Evidence: PMID 12676880

571. efflux of tacrolimus into intestinal lumen by P-gp
   ATP [cytosol] + H2O [cytosol] + Tacrolimus [cytosol] -> ADP [cytosol] + H+ [cytosol] + Pi [cytosol] + Tacrolimus [extracellular]
   Genes: ABCB1
   Note: https://link.springer.com/chapter/10.1007/978-1-4419-0840-7_2

572. TACRitr
   Tacrolimus [cytosol] <-> Tacrolimus [endoplasmic reticulum]

Subsystem: Drug metabolism